Cell Envelope Biosynthesis in Treponema socranskii subsp paredis ATCC 35535
Subsystem of EMBL GEMs Treponema socranskii subsp paredis ATCC 35535, a genome-scale metabolic model of Treponema socranskii subsp paredis ATCC 35535. It holds 103 reactions and 26 genes.
The model file names no subsystems; reactions are grouped by the subsystem or pathway that their identifiers have in BiGG, VMH, KEGG or MetaCyc, so a group may be only a fragment of its pathway.

1. 3-oxoacyl-[acyl-carrier-protein] reductase (n-C4:0), EC 1.1.1.100
   Acetoacetyl-ACP + H+ + NADPH <-> (3R)-3-Hydroxyacyl-[acyl-carrier protein] + NADP+  (cytosol)
   Genes: WP_016521052.1

2. 3-hydroxyacyl-[acyl-carrier-protein] dehydratase (n-C4:0), EC 4.2.1.58
   (3R)-3-Hydroxyacyl-[acyl-carrier protein] -> But-2-enoyl-[acyl-carrier protein] + H2O  (cytosol)
   Genes: WP_016521050.1

3. Enoyl-[acyl-carrier-protein] reductase (NADPH) (n-C4:0), EC 2.3.1.86
   But-2-enoyl-[acyl-carrier protein] + H+ + NADPH -> Butyryl-ACP (n-C4:0ACP) + NADP+  (cytosol)

4. 3-oxoacyl-[acyl-carrier-protein] synthase (n-C6:0), EC 2.3.1.86
   Butyryl-ACP (n-C4:0ACP) + H+ + Malonyl-[acyl-carrier protein] -> 3-Oxohexanoyl-[acyl-carrier protein] + Acyl carrier protein + CO2  (cytosol)
   Genes: WP_016520361.1 or WP_016521051.1 or WP_016521089.1 or WP_016521092.1

5. 3-oxoacyl-[acyl-carrier-protein] reductase (n-C6:0), EC 2.3.1.86
   3-Oxohexanoyl-[acyl-carrier protein] + H+ + NADPH <-> (R)-3-Hydroxyhexanoyl-[acyl-carrier protein] + NADP+  (cytosol)
   Genes: WP_016521052.1

6. 3-hydroxyacyl-[acyl-carrier-protein] dehydratase (n-C6:0), EC 4.2.1.59
   (R)-3-Hydroxyhexanoyl-[acyl-carrier protein] -> H2O + Trans-Hex-2-enoyl-[acyl-carrier protein]  (cytosol)
   Genes: WP_016521050.1

7. Enoyl-[acyl-carrier-protein] reductase (NADH) (n-C6:0), EC 2.3.1.-
   H+ + NADH + Trans-Hex-2-enoyl-[acyl-carrier protein] -> Hexanoyl-ACP (n-C6:0ACP) + NAD+  (cytosol)

8. 3-oxoacyl-[acyl-carrier-protein] synthase (n-C8:0), EC 2.3.1.86
   H+ + Hexanoyl-ACP (n-C6:0ACP) + Malonyl-[acyl-carrier protein] -> 3-Oxooctanoyl-[acyl-carrier protein] + Acyl carrier protein + CO2  (cytosol)
   Genes: WP_016520361.1 or WP_016521051.1 or WP_016521089.1 or WP_016521092.1

9. 3-oxoacyl-[acyl-carrier-protein] reductase (n-C8:0), EC 2.3.1.86
   3-Oxooctanoyl-[acyl-carrier protein] + H+ + NADPH <-> (R)-3-Hydroxyoctanoyl-[acyl-carrier protein] + NADP+  (cytosol)
   Genes: WP_016521052.1

10. 3-hydroxyacyl-[acyl-carrier-protein] dehydratase (n-C8:0), EC 4.2.1.59
   (R)-3-Hydroxyoctanoyl-[acyl-carrier protein] -> H2O + Trans-Oct-2-enoyl-[acyl-carrier protein]  (cytosol)
   Genes: WP_016521050.1

11. Enoyl-[acyl-carrier-protein] reductase (NADH) (n-C8:0), EC 2.3.1.-
   H+ + NADH + Trans-Oct-2-enoyl-[acyl-carrier protein] -> NAD+ + Octanoyl-ACP (n-C8:0ACP)  (cytosol)

12. 3-oxoacyl-[acyl-carrier-protein] synthase (n-C10:0), EC 2.3.1.86
   H+ + Malonyl-[acyl-carrier protein] + Octanoyl-ACP (n-C8:0ACP) -> 3-Oxodecanoyl-[acyl-carrier protein] + Acyl carrier protein + CO2  (cytosol)
   Genes: WP_016520361.1 or WP_016521051.1 or WP_016521089.1 or WP_016521092.1

13. 3-oxoacyl-[acyl-carrier-protein] reductase (n-C10:0), EC 2.3.1.86
   3-Oxodecanoyl-[acyl-carrier protein] + H+ + NADPH <-> (R)-3-Hydroxydecanoyl-[acyl-carrier protein] + NADP+  (cytosol)
   Genes: WP_016521052.1

14. 3-hydroxyacyl-[acyl-carrier-protein] dehydratase (n-C10:0), EC 4.2.1.59
   (R)-3-Hydroxydecanoyl-[acyl-carrier protein] -> H2O + Trans-Dec-2-enoyl-[acyl-carrier protein]  (cytosol)
   Genes: WP_016521050.1

15. Trans-2-decenoyl-ACP isomerase
   Trans-Dec-2-enoyl-[acyl-carrier protein] <-> Cis-dec-3-enoyl-[acyl-carrier protein] (n-C10:1)  (cytosol)

16. 3-oxoacyl-[acyl-carrier-protein] synthase (n-C12:1), EC 2.3.1.41
   Cis-dec-3-enoyl-[acyl-carrier protein] (n-C10:1) + H+ + Malonyl-[acyl-carrier protein] -> 3-oxo-cis-dodec-5-enoyl-[acyl-carrier protein] + Acyl carrier protein + CO2  (cytosol)
   Genes: WP_016521051.1 or WP_016521092.1

17. 3-oxoacyl-[acyl-carrier-protein] reductase (n-C12:1), EC 1.1.1.100
   3-oxo-cis-dodec-5-enoyl-[acyl-carrier protein] + H+ + NADPH -> (R)-3-hydroxy-cis-dodec-5-enoyl-[acyl-carrier protein] + NADP+  (cytosol)
   Genes: WP_016521052.1

18. 3-hydroxyacyl-[acyl-carrier-protein] dehydratase (n-C12:1), EC 4.2.1.61
   (R)-3-hydroxy-cis-dodec-5-enoyl-[acyl-carrier protein] -> H2O + Trans-3-cis-5-dodecenoyl-[acyl-carrier protein]  (cytosol)
   Genes: WP_016521050.1

19. Enoyl-[acyl-carrier-protein] reductase (NADH) (n-C12:1), EC 1.3.1.9
   H+ + NADH + Trans-3-cis-5-dodecenoyl-[acyl-carrier protein] -> Cis-dodec-5-enoyl-[acyl-carrier protein] (n-C12:1) + NAD+  (cytosol)

20. 3-oxoacyl-[acyl-carrier-protein] synthase (n-C14:1), EC 2.3.1.41
   Cis-dodec-5-enoyl-[acyl-carrier protein] (n-C12:1) + H+ + Malonyl-[acyl-carrier protein] -> 3-oxo-cis-myristol-7-eoyl-[acyl-carrier protein] + Acyl carrier protein + CO2  (cytosol)
   Genes: WP_016521051.1 or WP_016521092.1

21. 3-oxoacyl-[acyl-carrier-protein] reductase (n-C14:1), EC 1.1.1.100
   3-oxo-cis-myristol-7-eoyl-[acyl-carrier protein] + H+ + NADPH -> (R)-3-hydroxy-cis-myristol-7-eoyl-[acyl-carrier protein] + NADP+  (cytosol)
   Genes: WP_016521052.1

22. 3-hydroxyacyl-[acyl-carrier-protein] dehydratase (n-C14:1), EC 4.2.1.61
   (R)-3-hydroxy-cis-myristol-7-eoyl-[acyl-carrier protein] -> H2O + Trans-3-cis-7-myristoleoyl-[acyl-carrier protein]  (cytosol)
   Genes: WP_016521050.1

23. Enoyl-[acyl-carrier-protein] reductase (NADH) (n-C14:1), EC 1.3.1.9
   H+ + NADH + Trans-3-cis-7-myristoleoyl-[acyl-carrier protein] -> NAD+ + Cis-tetradec-7-enoyl-[acyl-carrier protein] (n-C14:1)  (cytosol)

24. 3-oxoacyl-[acyl-carrier-protein] synthase (n-C16:1), EC 2.3.1.41
   H+ + Malonyl-[acyl-carrier protein] + Cis-tetradec-7-enoyl-[acyl-carrier protein] (n-C14:1) -> 3-oxo-cis-palm-9-eoyl-[acyl-carrier protein] + Acyl carrier protein + CO2  (cytosol)
   Genes: WP_016521051.1 or WP_016521092.1

25. 3-oxoacyl-[acyl-carrier-protein] reductase (n-C16:1), EC 1.1.1.100
   3-oxo-cis-palm-9-eoyl-[acyl-carrier protein] + H+ + NADPH -> (R)-3-hydroxy-cis-palm-9-eoyl-[acyl-carrier protein] + NADP+  (cytosol)
   Genes: WP_016521052.1

26. 3-hydroxyacyl-[acyl-carrier-protein] dehydratase (n-C16:1), EC 4.2.1.61
   (R)-3-hydroxy-cis-palm-9-eoyl-[acyl-carrier protein] -> H2O + Trans-3-cis-9-palmitoleoyl-[acyl-carrier protein]  (cytosol)
   Genes: WP_016521050.1

27. Enoyl-[acyl-carrier-protein] reductase (NADH) (n-C16:1), EC 1.3.1.9
   H+ + NADH + Trans-3-cis-9-palmitoleoyl-[acyl-carrier protein] -> Cis-hexadec-9-enoyl-[acyl-carrier protein] (n-C16:1) + NAD+  (cytosol)

28. 3-oxoacyl-[acyl-carrier-protein] synthase (n-C18:1), EC 2.3.1.179
   H+ + Cis-hexadec-9-enoyl-[acyl-carrier protein] (n-C16:1) + Malonyl-[acyl-carrier protein] -> 3-oxo-cis-vacc-11-enoyl-[acyl-carrier protein] + Acyl carrier protein + CO2  (cytosol)
   Genes: WP_016521051.1 or WP_016521089.1 or WP_016521092.1

29. 3-oxoacyl-[acyl-carrier-protein] reductase (n-C18:1), EC 1.1.1.100
   3-oxo-cis-vacc-11-enoyl-[acyl-carrier protein] + H+ + NADPH -> (R)-3-hydroxy-cis-vacc-11-enoyl-[acyl-carrier protein] + NADP+  (cytosol)
   Genes: WP_016521052.1

30. 3-hydroxyacyl-[acyl-carrier-protein] dehydratase (n-C18:1), EC 4.2.1.61
   (R)-3-hydroxy-cis-vacc-11-enoyl-[acyl-carrier protein] -> H2O + Trans-3-cis-11-vacceoyl-[acyl-carrier protein]  (cytosol)
   Genes: WP_016521050.1

31. Enoyl-[acyl-carrier-protein] reductase (NADH) (n-C18:1), EC 1.3.1.9
   H+ + NADH + Trans-3-cis-11-vacceoyl-[acyl-carrier protein] -> NAD+ + Cis-octadec-11-enoyl-[acyl-carrier protein] (n-C18:1)  (cytosol)

32. Acyl-[acyl-carrier-protein] synthetase (n-C14:0), EC 6.2.1.20
   Acyl carrier protein + ATP + Tetradecanoate (n-C14:0) -> AMP + Myristoyl-ACP (n-C14:0ACP) + Diphosphate  (cytosol)
   Genes: WP_016521427.1

33. 3-oxoacyl-[acyl-carrier-protein] synthase (n-C16:0), EC 2.3.1.86
   H+ + Malonyl-[acyl-carrier protein] + Myristoyl-ACP (n-C14:0ACP) -> 3-Oxohexadecanoyl-[acyl-carrier protein] + Acyl carrier protein + CO2  (cytosol)
   Genes: WP_016520361.1 or WP_016521051.1 or WP_016521089.1 or WP_016521092.1

34. 3-oxoacyl-[acyl-carrier-protein] reductase (n-C16:0), EC 2.3.1.86
   3-Oxohexadecanoyl-[acyl-carrier protein] + H+ + NADPH <-> R-3-hydroxypalmitoyl-[acyl-carrier protein] + NADP+  (cytosol)
   Genes: WP_016521052.1

35. 3-hydroxyacyl-[acyl-carrier-protein] dehydratase (n-C16:0), EC 4.2.1.59
   R-3-hydroxypalmitoyl-[acyl-carrier protein] -> H2O + Trans-Hexadec-2-enoyl-[acyl-carrier protein]  (cytosol)
   Genes: WP_016521050.1

36. Enoyl-[acyl-carrier-protein] reductase (NADH) (n-C16:0), EC 1.3.1.9
   H+ + NADH + Trans-Hexadec-2-enoyl-[acyl-carrier protein] -> NAD+ + Palmitoyl-ACP (n-C16:0ACP)  (cytosol)

37. 3-oxoacyl-[acyl-carrier-protein] synthase (n-C18:0), EC 2.3.1.41
   H+ + Malonyl-[acyl-carrier protein] + Palmitoyl-ACP (n-C16:0ACP) -> 3-Oxooctadecanoyl-[acyl-carrier protein] + Acyl carrier protein + CO2  (cytosol)
   Genes: WP_016521051.1 or WP_016521089.1 or WP_016521092.1

38. 3-oxoacyl-[acyl-carrier-protein] reductase (n-C18:0), EC 1.1.1.100
   3-Oxooctadecanoyl-[acyl-carrier protein] + H+ + NADPH <-> (R)-3-Hydroxyoctadecanoyl-[acyl-carrier protein] + NADP+  (cytosol)
   Genes: WP_016521052.1

39. 3-hydroxyacyl-[acyl-carrier-protein] dehydratase (n-C18:0), EC 4.2.1.61
   (R)-3-Hydroxyoctadecanoyl-[acyl-carrier protein] -> H2O + Trans-octadec-2-enoyl-[acyl-carrier protein]  (cytosol)
   Genes: WP_016521050.1

40. Enoyl-[acyl-carrier-protein] reductase (NADH) (n-C18:0), EC 1.3.1.9
   H+ + NADH + Trans-octadec-2-enoyl-[acyl-carrier protein] -> NAD+ + Octadecanoyl-ACP (n-C18:0ACP)  (cytosol)

41. Acyl-[acyl-carrier-protein] synthetase  (n-C14:1), EC 6.2.1.20
   Acyl carrier protein + ATP + Tetradecenoate (n-C14:1) -> AMP + Diphosphate + Cis-tetradec-7-enoyl-[acyl-carrier protein] (n-C14:1)  (cytosol)
   Genes: WP_016521427.1

42. Fatty-acyl-ACP hydrolase, EC 3.1.2.14
   H2O + Cis-tetradec-7-enoyl-[acyl-carrier protein] (n-C14:1) -> Acyl carrier protein + H+ + Tetradecenoate (n-C14:1)  (cytosol)

43. Acyl-[acyl-carrier-protein] synthetase  (n-C16:0), EC 6.2.1.20
   Acyl carrier protein + ATP + Hexadecanoate (n-C16:0) -> AMP + Palmitoyl-ACP (n-C16:0ACP) + Diphosphate  (cytosol)
   Genes: WP_016521427.1

44. Acyl-[acyl-carrier-protein] synthetase  (n-C16:1)
   Acyl carrier protein + ATP + Hexadecenoate (n-C16:1) -> AMP + Cis-hexadec-9-enoyl-[acyl-carrier protein] (n-C16:1) + Diphosphate  (cytosol)
   Genes: WP_016521427.1

45. Acyl-[acyl-carrier-protein] synthetase  (n-C18:1)
   Acyl carrier protein + ATP + Octadecenoate (n-C18:1) -> AMP + Cis-octadec-11-enoyl-[acyl-carrier protein] (n-C18:1) + Diphosphate  (cytosol)
   Genes: WP_016521427.1

46. Acyl-[acyl-carrier-protein] synthetase  (n-C18:0), EC 6.2.1.20
   Acyl carrier protein + ATP + Octadecanoate (n-C18:0) -> AMP + Octadecanoyl-ACP (n-C18:0ACP) + Diphosphate  (cytosol)
   Genes: WP_016521427.1

47. Acyl-[acyl-carrier-protein] synthetase  (n-C12:0), EC 6.2.1.
   Acyl carrier protein + ATP + Dodecanoate (n-C12:0) -> AMP + Dodecanoyl-ACP (n-C12:0ACP) + Diphosphate  (cytosol)
   Genes: WP_016521427.1

48. 3-oxoacyl-[acyl-carrier-protein] synthase (n-C14:0), EC 2.3.1.86
   Dodecanoyl-ACP (n-C12:0ACP) + H+ + Malonyl-[acyl-carrier protein] -> 3-Oxotetradecanoyl-[acyl-carrier protein] + Acyl carrier protein + CO2  (cytosol)
   Genes: WP_016520361.1 or WP_016521051.1 or WP_016521089.1 or WP_016521092.1

49. 3-oxoacyl-[acyl-carrier-protein] reductase (n-C14:0), EC 2.3.1.86
   3-Oxotetradecanoyl-[acyl-carrier protein] + H+ + NADPH <-> (R)-3-Hydroxytetradecanoyl-[acyl-carrier protein] + NADP+  (cytosol)
   Genes: WP_016521052.1

50. 3-hydroxyacyl-[acyl-carrier-protein] dehydratase (n-C14:0), EC 4.2.1.59
   (R)-3-Hydroxytetradecanoyl-[acyl-carrier protein] -> H2O + Trans-Tetradec-2-enoyl-[acyl-carrier protein]  (cytosol)
   Genes: WP_016521050.1

51. Enoyl-[acyl-carrier-protein] reductase (NADH) (n-C14:0), EC 2.3.1.-
   H+ + NADH + Trans-Tetradec-2-enoyl-[acyl-carrier protein] -> Myristoyl-ACP (n-C14:0ACP) + NAD+  (cytosol)

52. Acyl-[acyl-carrier-protein] synthetase  (n-C10:0), EC 6.2.1.20
   Acyl carrier protein + ATP + Decanoate (n-C10:0) -> AMP + Decanoyl-ACP (n-C10:0ACP) + Diphosphate  (cytosol)
   Genes: WP_016521427.1

53. 3-oxoacyl-[acyl-carrier-protein] synthase (n-C12:0), EC 2.3.1.86
   Decanoyl-ACP (n-C10:0ACP) + H+ + Malonyl-[acyl-carrier protein] -> 3-Oxododecanoyl-[acyl-carrier protein] + Acyl carrier protein + CO2  (cytosol)
   Genes: WP_016520361.1 or WP_016521051.1 or WP_016521089.1 or WP_016521092.1

54. 3-oxoacyl-[acyl-carrier-protein] reductase (n-C12:0), EC 2.3.1.86
   3-Oxododecanoyl-[acyl-carrier protein] + H+ + NADPH <-> (R)-3-Hydroxydodecanoyl-[acyl-carrier protein] + NADP+  (cytosol)
   Genes: WP_016521052.1

55. 3-hydroxyacyl-[acyl-carrier-protein] dehydratase (n-C12:0), EC 4.2.1.59
   (R)-3-Hydroxydodecanoyl-[acyl-carrier protein] -> H2O + Trans-Dodec-2-enoyl-[acyl-carrier protein]  (cytosol)
   Genes: WP_016521050.1

56. Enoyl-[acyl-carrier-protein] reductase (NADPH) (n-C12:0), EC 2.3.1.86
   H+ + NADPH + Trans-Dodec-2-enoyl-[acyl-carrier protein] -> Dodecanoyl-ACP (n-C12:0ACP) + NADP+  (cytosol)

57. Acyl-[acyl-carrier-protein] synthetase  (n-C8:0), EC 6.2.1.
   Acyl carrier protein + ATP + Octanoate (n-C8:0) -> AMP + Octanoyl-ACP (n-C8:0ACP) + Diphosphate  (cytosol)
   Genes: WP_016521427.1

58. Fatty-acyl-ACP hydrolase, EC 3.1.2.21
   H2O + Octanoyl-ACP (n-C8:0ACP) -> Acyl carrier protein + H+ + Octanoate (n-C8:0)  (cytosol)

59. Fatty-acyl-ACP hydrolase, EC 3.1.2.21
   Decanoyl-ACP (n-C10:0ACP) + H2O -> Acyl carrier protein + Decanoate (n-C10:0) + H+  (cytosol)

60. D-alanine-D-alanine ligase (reversible), EC 6.3.2.4
   2 D-Alanine + ATP <-> ADP + D-Alanyl-D-alanine + H+ + Phosphate  (cytosol)
   Genes: WP_016521552.1

61. UDP-N-acetylmuramoyl-L-alanyl-D-glutamyl-meso-2,6-diaminopimeloyl-D-alanyl-D-alanine synthetase, EC 6.3.2.10
   D-Alanyl-D-alanine + ATP + UDP-N-acetylmuramoyl-L-alanyl-D-gamma-glutamyl-meso-2,6-diaminopimelate -> ADP + H+ + Phosphate + UDP-N-acetylmuramoyl-L-alanyl-D-glutamyl-meso-2,6-diaminopimeloyl-D-alanyl-D-alanine  (cytosol)
   Genes: WP_040769599.1

62. Phospho-N-acetylmuramoyl-pentapeptide-transferase (meso-2,6-diaminopimelate), EC 2.7.8.13
   Undecaprenyl phosphate + UDP-N-acetylmuramoyl-L-alanyl-D-glutamyl-meso-2,6-diaminopimeloyl-D-alanyl-D-alanine -> Undecaprenyl-diphospho-N-acetylmuramoyl-L-alanyl-D-glutamyl-meso-2,6-diaminopimeloyl-D-alanyl-D-alanine + UMP  (cytosol)
   Genes: WP_016522076.1

63. UDP-N-acetylglucosamine-N-acetylmuramyl-(pentapeptide)pyrophosphoryl-undecaprenol N-acetylglucosamine transferase, EC 2.4.1.227
   UDP-N-acetyl-D-glucosamine + Undecaprenyl-diphospho-N-acetylmuramoyl-L-alanyl-D-glutamyl-meso-2,6-diaminopimeloyl-D-alanyl-D-alanine -> H+ + Undecaprenyl-diphospho-N-acetylmuramoyl-(N-acetylglucosamine)-L-ala-D-glu-meso-2,6-diaminopimeloyl-D-ala-D-ala + UDP  (cytosol)
   Genes: WP_016520403.1

64. Ethanolamine ammonia-lyase, EC 4.3.1.7
   Ethanolamine -> Acetaldehyde + Ammonium  (cytosol)

65. Fatty-acid-CoA ligase (decanoate transport via vectoral Co-A coupling)
   ATP [cytosol] + CoA [cytosol] + Decanoate (n-C10:0) [periplasm] + H+ [periplasm] -> AMP [cytosol] + Decanoyl-CoA (n-C10:0CoA) [cytosol] + H+ [cytosol] + Diphosphate [cytosol]
   Genes: WP_016521427.1

66. Fatty-acid-CoA thioesterase (decanoate), EC 3.1.2.2
   Decanoyl-CoA (n-C10:0CoA) + H2O -> CoA + Decanoate (n-C10:0) + H+  (cytosol)

67. Fatty-acid-CoA ligase (dodecanoate transport via vectoral Co-A coupling)
   ATP [cytosol] + CoA [cytosol] + Dodecanoate (n-C12:0) [periplasm] + H+ [periplasm] -> AMP [cytosol] + Dodecanoyl-CoA (n-C12:0CoA) [cytosol] + H+ [cytosol] + Diphosphate [cytosol]
   Genes: WP_016521427.1

68. Fatty-acid-CoA thioesterase (dodecanoate), EC 3.1.2.2
   Dodecanoyl-CoA (n-C12:0CoA) + H2O -> CoA + Dodecanoate (n-C12:0) + H+  (cytosol)

69. Fatty-acid-CoA ligase (tetradecanoate transport via vectoral Co-A coupling)
   ATP [cytosol] + CoA [cytosol] + H+ [periplasm] + Tetradecanoate (n-C14:0) [periplasm] -> AMP [cytosol] + H+ [cytosol] + Diphosphate [cytosol] + Tetradecanoyl-CoA (n-C14:0CoA) [cytosol]
   Genes: WP_016521427.1

70. Fatty-acid-CoA thioesterase (tetradecanoate), EC 3.1.2.2
   H2O + Tetradecanoyl-CoA (n-C14:0CoA) -> CoA + H+ + Tetradecanoate (n-C14:0)  (cytosol)

71. Fatty-acid-CoA ligase (tetradecenoate transport via vectoral Co-A coupling)
   ATP [cytosol] + CoA [cytosol] + H+ [periplasm] + Tetradecenoate (n-C14:1) [periplasm] -> AMP [cytosol] + H+ [cytosol] + Diphosphate [cytosol] + Tetradecenoyl-CoA (n-C14:1CoA) [cytosol]
   Genes: WP_016521427.1

72. Fatty-acid-CoA thioesterase (tetradecenoate)
   H2O + Tetradecenoyl-CoA (n-C14:1CoA) -> CoA + H+ + Tetradecenoate (n-C14:1)  (cytosol)

73. Fatty-acid-CoA ligase (hexadecanoate transport via vectoral Co-A coupling)
   ATP [cytosol] + CoA [cytosol] + H+ [periplasm] + Hexadecanoate (n-C16:0) [periplasm] -> AMP [cytosol] + H+ [cytosol] + Palmitoyl-CoA (n-C16:0CoA) [cytosol] + Diphosphate [cytosol]
   Genes: WP_016521427.1

74. Fatty-acid-CoA thioesterase (hexadecanoate), EC 3.1.2.22
   H2O + Palmitoyl-CoA (n-C16:0CoA) -> CoA + H+ + Hexadecanoate (n-C16:0)  (cytosol)

75. Fatty-acid-CoA ligase (hexadecenoate transport via vectoral Co-A coupling)
   ATP [cytosol] + CoA [cytosol] + H+ [periplasm] + Hexadecenoate (n-C16:1) [periplasm] -> AMP [cytosol] + H+ [cytosol] + Hexadecenoyl-CoA (n-C16:1CoA) [cytosol] + Diphosphate [cytosol]
   Genes: WP_016521427.1

76. Fatty-acid-CoA thioesterase (hexadecenoate)
   H2O + Hexadecenoyl-CoA (n-C16:1CoA) -> CoA + H+ + Hexadecenoate (n-C16:1)  (cytosol)

77. Fatty-acid-CoA ligase (octadecanoate transport via vectoral Co-A coupling)
   ATP [cytosol] + CoA [cytosol] + H+ [periplasm] + Octadecanoate (n-C18:0) [periplasm] -> AMP [cytosol] + H+ [cytosol] + Diphosphate [cytosol] + Stearoyl-CoA (n-C18:0CoA) [cytosol]
   Genes: WP_016521427.1

78. Fatty-acid-CoA ligase (octadecenoate transport via vectoral Co-A coupling)
   ATP [cytosol] + CoA [cytosol] + H+ [periplasm] + Octadecenoate (n-C18:1) [periplasm] -> AMP [cytosol] + H+ [cytosol] + Octadecenoyl-CoA (n-C18:1CoA) [cytosol] + Diphosphate [cytosol]
   Genes: WP_016521427.1

79. Fatty-acid-CoA thioesterase (octadecenoate)
   H2O + Octadecenoyl-CoA (n-C18:1CoA) -> CoA + H+ + Octadecenoate (n-C18:1)  (cytosol)

80. Fatty-acid-CoA ligase (hexanoate transport via vectoral Co-A coupling)
   ATP [cytosol] + CoA [cytosol] + H+ [periplasm] + Hexanoate (n-C6:0) [periplasm] -> AMP [cytosol] + H+ [cytosol] + Hexanoyl-CoA (n-C6:0CoA) [cytosol] + Diphosphate [cytosol]
   Genes: WP_016521427.1

81. Fatty-acid-CoA thioesterase (hexanoate)
   H2O + Hexanoyl-CoA (n-C6:0CoA) -> CoA + H+ + Hexanoate (n-C6:0)  (cytosol)

82. Glucosamine-1-phosphate N-acetyltransferase, EC 2.3.1.157
   Acetyl-CoA + D-Glucosamine 1-phosphate -> N-Acetyl-D-glucosamine 1-phosphate + CoA + H+  (cytosol)

83. UDP-N-acetylglucosamine diphosphorylase, EC 2.7.7.23
   N-Acetyl-D-glucosamine 1-phosphate + H+ + UTP -> Diphosphate + UDP-N-acetyl-D-glucosamine  (cytosol)

84. UDP-N-acetylglucosamine 1-carboxyvinyltransferase, EC 2.5.1.7
   Phosphoenolpyruvate + UDP-N-acetyl-D-glucosamine -> Phosphate + UDP-N-acetyl-3-O-(1-carboxyvinyl)-D-glucosamine  (cytosol)
   Genes: WP_016520738.1

85. UDP-N-acetylenolpyruvoylglucosamine reductase, EC 1.3.1.98
   H+ + NADPH + UDP-N-acetyl-3-O-(1-carboxyvinyl)-D-glucosamine -> NADP+ + UDP-N-acetylmuramate  (cytosol)
   Genes: WP_016520815.1

86. UDP-N-acetylmuramoyl-L-alanine synthetase, EC 6.3.2.8
   L-Alanine + ATP + UDP-N-acetylmuramate -> ADP + H+ + Phosphate + UDP-N-acetylmuramoyl-L-alanine  (cytosol)
   Genes: WP_016520393.1

87. UDP-N-acetylmuramoyl-L-alanyl-D-glutamate synthetase, EC 6.3.2.9
   ATP + D-Glutamate + UDP-N-acetylmuramoyl-L-alanine -> ADP + H+ + Phosphate + UDP-N-acetylmuramoyl-L-alanyl-D-glutamate  (cytosol)
   Genes: WP_016519759.1

88. UDP-N-acetylmuramoyl-L-alanyl-D-glutamyl-meso-2,6-diaminopimelate synthetase, EC 6.3.2.13
   Meso-2,6-Diaminoheptanedioate + ATP + UDP-N-acetylmuramoyl-L-alanyl-D-glutamate -> ADP + H+ + Phosphate + UDP-N-acetylmuramoyl-L-alanyl-D-gamma-glutamyl-meso-2,6-diaminopimelate  (cytosol)
   Genes: WP_016519763.1

89. Alpha-D-glucose cytidylyltransferase, EC 2.7.7.33
   CTP + D-Glucose 1-phosphate + H+ <-> Diphosphate + CDP-glucose  (cytosol)

90. CDP glucose 4 6 dehydratase, EC 4.2.1.45
   CDP-glucose -> H2O + CDP-4-dehydro-6-deoxy-D-glucose  (cytosol)

91. CDP 4 dehydro 6 deoxyglucose reductase
   H+ + NADH + CDP-4-dehydro-6-deoxy-D-glucose -> H2O + NAD+ + CDP-4-dehydro-3-6-dideoxy-D-glucose  (cytosol)

92. CDP abequose synthase
   H+ + NADH + CDP-4-dehydro-3-6-dideoxy-D-glucose -> NAD+ + CDP-abequose  (cytosol)

93. Glucose-1-phosphate thymidylyltransferase, EC 2.7.7.24
   DTTP + D-Glucose 1-phosphate + H+ -> DTDPglucose + Diphosphate  (cytosol)
   Genes: WP_016521153.1

94. DTDPglucose 4,6-dehydratase, EC 4.2.1.46
   DTDPglucose -> DTDP-4-dehydro-6-deoxy-D-glucose + H2O  (cytosol)
   Genes: WP_016520489.1 or WP_016521155.1

95. DTDP-4-dehydrorhamnose 3,5-epimerase, EC 5.1.3.13
   DTDP-4-dehydro-6-deoxy-D-glucose -> DTDP-4-dehydro-6-deoxy-L-mannose  (cytosol)
   Genes: WP_016521154.1

96. DTDP-4-dehydrorhamnose reductase, EC 1.1.1.133
   DTDP-4-dehydro-6-deoxy-L-mannose + H+ + NADPH -> DTDP-L-rhamnose + NADP+  (cytosol)
   Genes: WP_016520127.1

97. Glutamate racemase, EC 5.1.1.3
   D-Glutamate <-> L-Glutamate  (cytosol)
   Genes: WP_016521074.1

98. Mannose-1-phosphate guanylyltransferase (GDP), EC 2.7.7.22
   GDP + H+ + D-Mannose 1-phosphate -> GDP-D-mannose + Phosphate  (cytosol)
   Genes: WP_016520661.1

99. O-antigen Acetyl-Transferase
   Acetyl-CoA + Undecaprenyl diphosphate galactose-rhamnose-mannose-abequose -> CoA + Undecaprenyl diphosphate galactose-rhamnose-mannose-abequose-acetyl  (cytosol)

100. Phosphoglucosamine mutase, EC 5.4.2.10
   D-Glucosamine 1-phosphate <-> D-Glucosamine 6-phosphate  (cytosol)
   Genes: WP_016519984.1

101. Undecaprenyl-diphosphatase
   H2O + Undecaprenyl diphosphate -> H+ + Phosphate + Undecaprenyl phosphate  (cytosol)
   Genes: WP_016520874.1

102. Undecaprenyl-diphosphatase (periplasm)
   H2O + Undecaprenyl diphosphate -> H+ + Phosphate + Undecaprenyl phosphate  (extracellular space)
   Genes: WP_016520874.1

103. UDPglucose 6-dehydrogenase, EC 1.1.1.22
   H2O + 2 NAD+ + UDPglucose -> 3 H+ + 2 NADH + UDP-D-glucuronate  (cytosol)
   Genes: WP_016521616.1

Genes: WP_016521050.1, WP_016521052.1, WP_016520361.1, WP_016521051.1, WP_016521089.1, WP_016521092.1, WP_016521427.1, WP_016521552.1, WP_016521153.1, WP_016521074.1, WP_016520661.1, WP_016522076.1, WP_016519984.1, WP_016521154.1, WP_016520127.1, WP_016520489.1, WP_016521155.1, WP_016519763.1, WP_016520738.1, WP_016520403.1, WP_016519759.1, WP_016520393.1, WP_016520815.1, WP_016520874.1, WP_016521616.1, WP_040769599.1